AGORA 1.03 Campylobacter jejuni jejuni ICDCCJ07004: Fatty acid synthesis
Organism: Campylobacter jejuni jejuni ICDCCJ07004
117 reactions and 10 genes.

reaction | equation | compartment | EC | gene rule | PMID
2-methylpropionyl-ACPmalonyl-[acyl-carrier-protein] C-acyltransferase (decarboxylating) | 2-methylpropionyl-ACP,isobutyryl-ACP + H+ + Malonyl-[acyl-carrier protein] => 4-methyl-3-oxo-pentanoyl-ACP + acyl carrier protein + CO2 | cytosol | - | (6666666.58937.peg.385 or 6666666.58937.peg.1464) and 6666666.58937.peg.502 | -
4-methyl-3-oxo-pentanoyl-ACPNADP+ oxidoreductase | 4-methyl-3-oxo-pentanoyl-ACP + H+ + NADPH <=> 4-methyl-3-hydroxy-pentanoyl-ACP + NADP+ | cytosol | - | 6666666.58937.peg.495 or 6666666.58937.peg.930 or 6666666.58937.peg.494 | -
4-methyl-3-hydroxy-pentanoyl-ACP hydro-lyase | 4-methyl-3-hydroxy-pentanoyl-ACP => 4-methyl-trans-pent-2-enoyl-ACP + H2O | cytosol | - | 6666666.58937.peg.329 | -
4-methyl-trans-pent-2-enoyl-ACPNAD+ oxidoreductase (A-specific) | 4-methyl-trans-pent-2-enoyl-ACP + H+ + NADH => 4-methyl-pentanoyl-ACP + NAD+ | cytosol | - | 6666666.58937.peg.1562 | -
4-methyl-pentanoyl-ACPmalonyl-[acyl-carrier-protein] C-acyltransferase (decarboxylating) | 4-methyl-pentanoyl-ACP + H+ + Malonyl-[acyl-carrier protein] => 6-methyl-3-oxo-heptanoyl-ACP + acyl carrier protein + CO2 | cytosol | - | (6666666.58937.peg.385 or 6666666.58937.peg.1464) and 6666666.58937.peg.502 | -
6-methyl-3-oxo-heptanoyl-ACPNADP+ oxidoreductase | 6-methyl-3-oxo-heptanoyl-ACP + H+ + NADPH <=> 6-methyl-3-hydroxy-heptanoyl-ACP + NADP+ | cytosol | - | 6666666.58937.peg.495 or 6666666.58937.peg.930 or 6666666.58937.peg.494 | -
6-methyl-3-hydroxy-heptanoyl-ACP hydro-lyase | 6-methyl-3-hydroxy-heptanoyl-ACP => 6-methyl-trans-hept-2-enoyl-ACP + H2O | cytosol | - | 6666666.58937.peg.329 | -
6-methyl-trans-hept-2-enoyl-ACPNAD+ oxidoreductase (A-specific) | 6-methyl-trans-hept-2-enoyl-ACP + H+ + NADH => 6-methyl-heptanoyl-ACP + NAD+ | cytosol | - | 6666666.58937.peg.1562 | -
6-methyl-heptanoyl-ACPmalonyl-[acyl-carrier-protein] C-acyltransferase (decarboxylating) | 6-methyl-heptanoyl-ACP + H+ + Malonyl-[acyl-carrier protein] => 8-methyl-3-oxo-nonanoyl-ACP + acyl carrier protein + CO2 | cytosol | - | (6666666.58937.peg.385 or 6666666.58937.peg.1464) and 6666666.58937.peg.502 | -
8-methyl-3-oxo-nonanoyl-ACPNADP+ oxidoreductase | 8-methyl-3-oxo-nonanoyl-ACP + H+ + NADPH <=> 8-methyl-3-hydroxy-nonanoyl-ACP + NADP+ | cytosol | - | 6666666.58937.peg.495 or 6666666.58937.peg.930 or 6666666.58937.peg.494 | -
8-methyl-3-hydroxy-nonanoyl-ACP hydro-lyase | 8-methyl-3-hydroxy-nonanoyl-ACP => 8-methyl-trans-non-2-enoyl-ACP + H2O | cytosol | - | 6666666.58937.peg.329 | -
8-methyl-trans-non-2-enoyl-ACPNAD+ oxidoreductase (A-specific) | 8-methyl-trans-non-2-enoyl-ACP + H+ + NADH => 8-methyl-nonanoyl-ACP + NAD+ | cytosol | - | 6666666.58937.peg.1562 | -
8-methyl-nonanoyl-ACPmalonyl-[acyl-carrier-protein] C-acyltransferase (decarboxylating) | 8-methyl-nonanoyl-ACP + H+ + Malonyl-[acyl-carrier protein] => 10-methyl-3-oxo-undecanoyl-ACP + acyl carrier protein + CO2 | cytosol | - | (6666666.58937.peg.385 or 6666666.58937.peg.1464) and 6666666.58937.peg.502 | -
10-methyl-3-oxo-undecanoyl-ACPNADP+ oxidoreductase | 10-methyl-3-oxo-undecanoyl-ACP + H+ + NADPH <=> 10-methyl-3-hydroxy-undecanoyl-ACP + NADP+ | cytosol | - | 6666666.58937.peg.495 or 6666666.58937.peg.930 or 6666666.58937.peg.494 | -
10-methyl-3-hydroxy-undecanoyl-ACP hydro-lyase | 10-methyl-3-hydroxy-undecanoyl-ACP => 10-methyl-trans-undec-2-enoyl-ACP + H2O | cytosol | - | 6666666.58937.peg.329 | -
10-methyl-trans-undec-2-enoyl-ACPNAD+ oxidoreductase (A-specific) | 10-methyl-trans-undec-2-enoyl-ACP + H+ + NADH => 10-methyl-undecanoyl-ACP + NAD+ | cytosol | - | 6666666.58937.peg.1562 | -
10-methyl-undecanoyl-ACPmalonyl-[acyl-carrier-protein] C-acyltransferase (decarboxylating) | 10-methyl-undecanoyl-ACP + H+ + Malonyl-[acyl-carrier protein] => 12-methyl-3-oxo-tridecanoyl-ACP + acyl carrier protein + CO2 | cytosol | - | (6666666.58937.peg.385 or 6666666.58937.peg.1464) and 6666666.58937.peg.502 | -
12-methyl-3-oxo-tridecanoyl-ACPNADP+ oxidoreductase | 12-methyl-3-oxo-tridecanoyl-ACP + H+ + NADPH <=> 12-methyl-3-hydroxy-tridecanoyl-ACP + NADP+ | cytosol | - | 6666666.58937.peg.495 or 6666666.58937.peg.930 or 6666666.58937.peg.494 | -
12-methyl-3-hydroxy-tridecanoyl-ACP hydro-lyase | 12-methyl-3-hydroxy-tridecanoyl-ACP => 12-methyl-trans-tridec-2-enoyl-ACP + H2O | cytosol | - | 6666666.58937.peg.329 | -
12-methyl-trans-tridec-2-enoyl-ACPNAD+ oxidoreductase (A-specific) | 12-methyl-trans-tridec-2-enoyl-ACP + H+ + NADH => 12-methyl-tridecanoyl-ACP + NAD+ | cytosol | - | 6666666.58937.peg.1562 | -
12-methyl-tridecanoyl-ACPmalonyl-[acyl-carrier-protein] C-acyltransferase (decarboxylating) | 12-methyl-tridecanoyl-ACP + H+ + Malonyl-[acyl-carrier protein] => 14-methyl-3-oxo-pentadecanoyl-ACP + acyl carrier protein + CO2 | cytosol | - | (6666666.58937.peg.385 or 6666666.58937.peg.1464) and 6666666.58937.peg.502 | -
14-methyl-3-oxo-pentadecanoyl-ACPNADP+ oxidoreductase | 14-methyl-3-oxo-pentadecanoyl-ACP + H+ + NADPH <=> 14-methyl-3-hydroxy-pentadecanoyl-ACP + NADP+ | cytosol | - | 6666666.58937.peg.495 or 6666666.58937.peg.930 or 6666666.58937.peg.494 | -
14-methyl-3-hydroxy-pentadecanoyl-ACP hydro-lyase | 14-methyl-3-hydroxy-pentadecanoyl-ACP => 14-methyl-trans-pentadec-2-enoyl-ACP + H2O | cytosol | - | 6666666.58937.peg.329 | -
14-methyl-trans-pentadec-2-enoyl-ACPNAD+ oxidoreductase (A-specific) | 14-methyl-trans-pentadec-2-enoyl-ACP + H+ + NADH => 14-methyl-pentadecanoyl-ACP + NAD+ | cytosol | - | 6666666.58937.peg.1562 | -
acyl-[acyl-carrier-protein] synthetase  (n-C12:0) | acyl carrier protein + ATP + laurate => AMP + Dodecanoyl-ACP (n-C12:0ACP) + Diphosphate | cytosol | 6.2.1. | - | -
3-oxoacyl-[acyl-carrier-protein] synthase (n-C14:0) | Dodecanoyl-ACP (n-C12:0ACP) + H+ + Malonyl-[acyl-carrier protein] => 3-Oxotetradecanoyl-[acyl-carrier protein] + acyl carrier protein + CO2 | cytosol | 2.3.1.86 | (6666666.58937.peg.385 or 6666666.58937.peg.1464) and 6666666.58937.peg.502 | -
3-oxoacyl-[acyl-carrier-protein] reductase (n-C14:0) | 3-Oxotetradecanoyl-[acyl-carrier protein] + H+ + NADPH <=> (R)-3-Hydroxytetradecanoyl-[acyl-carrier protein] + NADP+ | cytosol | 1.1.1.100, 2.3.1.-, 2.3.1.85 | 6666666.58937.peg.495 or 6666666.58937.peg.930 or 6666666.58937.peg.494 | -
3-hydroxyacyl-[acyl-carrier-protein] dehydratase (n-C14:0) | (R)-3-Hydroxytetradecanoyl-[acyl-carrier protein] => H2O + trans-Tetradec-2-enoyl-[acyl-carrier protein] | cytosol | 2.3.1.-, 2.3.1.85, 2.3.1.86 | 6666666.58937.peg.329 | -
enoyl-[acyl-carrier-protein] reductase (NADH) (n-C14:0) | H+ + NADH + trans-Tetradec-2-enoyl-[acyl-carrier protein] => Myristoyl-ACP (n-C14:0ACP) + NAD+ | cytosol | 2.3.1.- | 6666666.58937.peg.1562 | -
3-oxoacyl-[acyl-carrier-protein] synthase (n-C16:0) | H+ + Malonyl-[acyl-carrier protein] + Myristoyl-ACP (n-C14:0ACP) => 3-Oxohexadecanoyl-[acyl-carrier protein] + acyl carrier protein + CO2 | cytosol | 2.3.1.86 | (6666666.58937.peg.385 or 6666666.58937.peg.1464) and 6666666.58937.peg.502 | -
3-oxoacyl-[acyl-carrier-protein] reductase (n-C16:0) | 3-Oxohexadecanoyl-[acyl-carrier protein] + H+ + NADPH <=> R-3-hydroxypalmitoyl-[acyl-carrier protein] + NADP+ | cytosol | 1.1.1.100, 2.3.1.-, 2.3.1.85 | 6666666.58937.peg.495 or 6666666.58937.peg.930 or 6666666.58937.peg.494 | -
3-hydroxyacyl-[acyl-carrier-protein] dehydratase (n-C16:0) | R-3-hydroxypalmitoyl-[acyl-carrier protein] => H2O + trans-Hexadec-2-enoyl-[acyl-carrier protein] | cytosol | 2.3.1.-, 2.3.1.85, 2.3.1.86 | 6666666.58937.peg.329 | -
enoyl-[acyl-carrier-protein] reductase (NADH) (n-C16:0) | H+ + NADH + trans-Hexadec-2-enoyl-[acyl-carrier protein] => NAD+ + Palmitoyl-ACP (n-C16:0ACP) | cytosol | 1.3.1.9 | 6666666.58937.peg.1562 | -
3-oxoacyl-[acyl-carrier-protein] synthase (n-C18:0) | H+ + Malonyl-[acyl-carrier protein] + Palmitoyl-ACP (n-C16:0ACP) => 3-Oxooctadecanoyl-[acyl-carrier protein] + acyl carrier protein + CO2 | cytosol | 2.3.1.41 | (6666666.58937.peg.385 or 6666666.58937.peg.1464) and 6666666.58937.peg.502 | -
3-oxoacyl-[acyl-carrier-protein] reductase (n-C18:0) | 3-Oxooctadecanoyl-[acyl-carrier protein] + H+ + NADPH <=> (R)-3-Hydroxyoctadecanoyl-[acyl-carrier protein] + NADP+ | cytosol | 1.1.1.100 | 6666666.58937.peg.495 or 6666666.58937.peg.930 or 6666666.58937.peg.494 | -
3-hydroxyacyl-[acyl-carrier-protein] dehydratase (n-C18:0) | (R)-3-Hydroxyoctadecanoyl-[acyl-carrier protein] => H2O + trans-octadec-2-enoyl-[acyl-carrier protein] | cytosol | 2.3.1.-, 4.2.1.-, 4.2.1.61 | 6666666.58937.peg.329 | -
enoyl-[acyl-carrier-protein] reductase (NADH) (n-C18:0) | H+ + NADH + trans-octadec-2-enoyl-[acyl-carrier protein] => NAD+ + Octadecanoyl-ACP (n-C18:0ACP) | cytosol | 1.3.1.9 | 6666666.58937.peg.1562 | -
3-hydroxy-palmetoyl-ACP synthesis | 2 H+ + Malonyl-[acyl-carrier protein] + Myristoyl-ACP (n-C14:0ACP) + NADPH => R-3-hydroxypalmitoyl-[acyl-carrier protein] + acyl carrier protein + CO2 + NADP+ | cytosol | - | - | -
3-methylbutanoyl-ACPmalonyl-[acyl-carrier-protein] C-acyltransferase (decarboxylating) | 3-methylbutanoyl-ACP,isovaleryl-ACP + H+ + Malonyl-[acyl-carrier protein] => 5-methyl-3-oxo-hexanoyl-ACP + acyl carrier protein + CO2 | cytosol | - | (6666666.58937.peg.385 or 6666666.58937.peg.1464) and 6666666.58937.peg.502 | -
5-methyl-3-oxo-hexanoyl-ACPNADP+ oxidoreductase | 5-methyl-3-oxo-hexanoyl-ACP + H+ + NADPH <=> 5-methyl-3-hydroxy-hexanoyl-ACP + NADP+ | cytosol | - | 6666666.58937.peg.495 or 6666666.58937.peg.930 or 6666666.58937.peg.494 | -
5-methyl-3-hydroxy-hexanoyl-ACP hydro-lyase | 5-methyl-3-hydroxy-hexanoyl-ACP => 5-methyl-trans-hex-2-enoyl-ACP + H2O | cytosol | - | 6666666.58937.peg.329 | -
5-methyl-trans-hex-2-enoyl-ACPNAD+ oxidoreductase (A-specific) | 5-methyl-trans-hex-2-enoyl-ACP + H+ + NADH => 5-methyl-hexanoyl-ACP + NAD+ | cytosol | - | 6666666.58937.peg.1562 | -
5-methyl-hexanoyl-ACPmalonyl-[acyl-carrier-protein] C-acyltransferase (decarboxylating) | 5-methyl-hexanoyl-ACP + H+ + Malonyl-[acyl-carrier protein] => 7-methyl-3-oxo-octanoyl-ACP + acyl carrier protein + CO2 | cytosol | - | (6666666.58937.peg.385 or 6666666.58937.peg.1464) and 6666666.58937.peg.502 | -
7-methyl-3-oxo-octanoyl-ACPNADP+ oxidoreductase | 7-methyl-3-oxo-octanoyl-ACP + H+ + NADPH <=> 7-methyl-3-hydroxy-octanoyl-ACP + NADP+ | cytosol | - | 6666666.58937.peg.495 or 6666666.58937.peg.930 or 6666666.58937.peg.494 | -
7-methyl-3-hydroxy-octanoyl-ACP hydro-lyase | 7-methyl-3-hydroxy-octanoyl-ACP => 7-methyl-trans-oct-2-enoyl-ACP + H2O | cytosol | - | 6666666.58937.peg.329 | -
7-methyl-trans-oct-2-enoyl-ACPNAD+ oxidoreductase (A-specific) | 7-methyl-trans-oct-2-enoyl-ACP + H+ + NADH => 7-methyl-octanoyl-ACP + NAD+ | cytosol | - | 6666666.58937.peg.1562 | -
7-methyl-octanoyl-ACPmalonyl-[acyl-carrier-protein] C-acyltransferase (decarboxylating) | 7-methyl-octanoyl-ACP + H+ + Malonyl-[acyl-carrier protein] => 9-methyl-3-oxo-decanoyl-ACP + acyl carrier protein + CO2 | cytosol | - | (6666666.58937.peg.385 or 6666666.58937.peg.1464) and 6666666.58937.peg.502 | -
9-methyl-3-oxo-decanoyl-ACPNADP+ oxidoreductase | 9-methyl-3-oxo-decanoyl-ACP + H+ + NADPH <=> 9-methyl-3-hydroxy-decanoyl-ACP + NADP+ | cytosol | - | 6666666.58937.peg.495 or 6666666.58937.peg.930 or 6666666.58937.peg.494 | -
9-methyl-3-hydroxy-decanoyl-ACP hydro-lyase | 9-methyl-3-hydroxy-decanoyl-ACP => 9-methyl-trans-dec-2-enoyl-ACP + H2O | cytosol | - | 6666666.58937.peg.329 | -
9-methyl-trans-dec-2-enoyl-ACPNAD+ oxidoreductase (A-specific) | 9-methyl-trans-dec-2-enoyl-ACP + H+ + NADH => 9-methyl-decanoyl-ACP + NAD+ | cytosol | - | 6666666.58937.peg.1562 | -
9-methyl-decanoyl-ACPmalonyl-[acyl-carrier-protein] C-acyltransferase (decarboxylating) | 9-methyl-decanoyl-ACP + H+ + Malonyl-[acyl-carrier protein] => 11-methyl-3-oxo-dodecanoyl-ACP + acyl carrier protein + CO2 | cytosol | - | (6666666.58937.peg.385 or 6666666.58937.peg.1464) and 6666666.58937.peg.502 | -
11-methyl-3-oxo-dodecanoyl-ACPNADP+ oxidoreductase | 11-methyl-3-oxo-dodecanoyl-ACP + H+ + NADPH <=> 11-methyl-3-hydroxy-dodecanoyl-ACP + NADP+ | cytosol | - | 6666666.58937.peg.495 or 6666666.58937.peg.930 or 6666666.58937.peg.494 | -
11-methyl-3-hydroxy-dodecanoyl-ACP hydro-lyase | 11-methyl-3-hydroxy-dodecanoyl-ACP => 11-methyl-trans-dodec-2-enoyl-ACP + H2O | cytosol | - | 6666666.58937.peg.329 | -
11-methyl-trans-dodec-2-enoyl-ACPNAD+ oxidoreductase (A-specific) | 11-methyl-trans-dodec-2-enoyl-ACP + H+ + NADH => 11-methyl-dodecanoyl-ACP + NAD+ | cytosol | - | 6666666.58937.peg.1562 | -
11-methyl-dodecanoyl-ACPmalonyl-[acyl-carrier-protein] C-acyltransferase (decarboxylating) | 11-methyl-dodecanoyl-ACP + H+ + Malonyl-[acyl-carrier protein] => 13-methyl-3-oxo-tetra-decanoyl-ACP + acyl carrier protein + CO2 | cytosol | - | (6666666.58937.peg.385 or 6666666.58937.peg.1464) and 6666666.58937.peg.502 | -
13-methyl-3-oxo-tetra-decanoyl-ACPNADP+ oxidoreductase | 13-methyl-3-oxo-tetra-decanoyl-ACP + H+ + NADPH <=> 13-methyl-3-hydroxy-tetra-decanoyl-ACP + NADP+ | cytosol | - | 6666666.58937.peg.495 or 6666666.58937.peg.930 or 6666666.58937.peg.494 | -
13-methyl-3-hydroxy-tetra-decanoyl-ACP hydro-lyase | 13-methyl-3-hydroxy-tetra-decanoyl-ACP => 13-methyl-trans-tetra-dec-2-enoyl-ACP + H2O | cytosol | - | 6666666.58937.peg.329 | -
13-methyl-trans-tetra-dec-2-enoyl-ACPNAD+ oxidoreductase (A-specific) | 13-methyl-trans-tetra-dec-2-enoyl-ACP + H+ + NADH => 13-methyl-tetra-decanoyl-ACP + NAD+ | cytosol | - | 6666666.58937.peg.1562 | -
13-methyl-tetra-decanoyl-ACPmalonyl-[acyl-carrier-protein] C-acyltransferase (decarboxylating) | 13-methyl-tetra-decanoyl-ACP + H+ + Malonyl-[acyl-carrier protein] => 15-methyl-3-oxo-hexa-decanoyl-ACP + acyl carrier protein + CO2 | cytosol | - | (6666666.58937.peg.385 or 6666666.58937.peg.1464) and 6666666.58937.peg.502 | -
15-methyl-3-oxo-hexa-decanoyl-ACPNADP+ oxidoreductase | 15-methyl-3-oxo-hexa-decanoyl-ACP + H+ + NADPH <=> 15-methyl-3-hydroxy-hexa-decanoyl-ACP + NADP+ | cytosol | - | 6666666.58937.peg.495 or 6666666.58937.peg.930 or 6666666.58937.peg.494 | -
15-methyl-3-hydroxy-hexa-decanoyl-ACP hydro-lyase | 15-methyl-3-hydroxy-hexa-decanoyl-ACP => 15-methyl-trans-hexa-dec-2-enoyl-ACP + H2O | cytosol | - | 6666666.58937.peg.329 | -
15-methyl-trans-hexa-dec-2-enoyl-ACPNAD+ oxidoreductase (A-specific) | 15-methyl-trans-hexa-dec-2-enoyl-ACP + H+ + NADH => 15-methyl-hexa-decanoyl-ACP + NAD+ | cytosol | - | 6666666.58937.peg.1562 | -
4-methyl-3-oxo-hexanoyl-ACPmalonyl-[acyl-carrier-protein] C-acyltransferase (decarboxylating) | 2-methylbutanoyl-ACP,2-methylbutyryl-ACP + H+ + Malonyl-[acyl-carrier protein] => 4-methyl-3-oxo-hexanoyl-ACP + acyl carrier protein + CO2 | cytosol | - | (6666666.58937.peg.385 or 6666666.58937.peg.1464) and 6666666.58937.peg.502 | -
4-methyl-3-oxo-hexanoyl-ACPNADP+ oxidoreductase | 4-methyl-3-oxo-hexanoyl-ACP + H+ + NADPH <=> 4-methyl-3-hydroxy-hexanoyl-ACP + NADP+ | cytosol | - | 6666666.58937.peg.495 or 6666666.58937.peg.930 or 6666666.58937.peg.494 | -
4-methyl-3-hydroxy-hexanoyl-ACP hydro-lyase | 4-methyl-3-hydroxy-hexanoyl-ACP => 4-methyl-trans-hex-2-enoyl-ACP + H2O | cytosol | - | 6666666.58937.peg.329 | -
4-methyl-trans-hex-2-enoyl-ACPNAD+ oxidoreductase (A-specific) | 4-methyl-trans-hex-2-enoyl-ACP + H+ + NADH => 4-methyl-hexanoyl-ACP + NAD+ | cytosol | - | 6666666.58937.peg.1562 | -
4-methyl-hexanoyl-ACPmalonyl-[acyl-carrier-protein] C-acyltransferase (decarboxylating) | 4-methyl-hexanoyl-ACP + H+ + Malonyl-[acyl-carrier protein] => 6-methyl-3-oxo-octanoyl-ACP + acyl carrier protein + CO2 | cytosol | - | (6666666.58937.peg.385 or 6666666.58937.peg.1464) and 6666666.58937.peg.502 | -
6-methyl-3-oxo-octanoyl-ACPNADP+ oxidoreductase | 6-methyl-3-oxo-octanoyl-ACP + H+ + NADPH <=> 6-methyl-3-hydroxy-octanoyl-ACP + NADP+ | cytosol | - | 6666666.58937.peg.495 or 6666666.58937.peg.930 or 6666666.58937.peg.494 | -
6-methyl-3-hydroxy-octanoyl-ACP hydro-lyase | 6-methyl-3-hydroxy-octanoyl-ACP => 6-methyl-trans-oct-2-enoyl-ACP + H2O | cytosol | - | 6666666.58937.peg.329 | -
6-methyl-trans-oct-2-enoyl-ACPNAD+ oxidoreductase (A-specific) | 6-methyl-trans-oct-2-enoyl-ACP + H+ + NADH => 6-methyl-octanoyl-ACP + NAD+ | cytosol | - | 6666666.58937.peg.1562 | -
6-methyl-octanoyl-ACPmalonyl-[acyl-carrier-protein] C-acyltransferase (decarboxylating) | 6-methyl-octanoyl-ACP + H+ + Malonyl-[acyl-carrier protein] => 8-methyl-3-oxo-decanoyl-ACP + acyl carrier protein + CO2 | cytosol | - | (6666666.58937.peg.385 or 6666666.58937.peg.1464) and 6666666.58937.peg.502 | -
8-methyl-3-oxo-decanoyl-ACPNADP+ oxidoreductase | 8-methyl-3-oxo-decanoyl-ACP + H+ + NADPH <=> 8-methyl-3-hydroxy-decanoyl-ACP + NADP+ | cytosol | - | 6666666.58937.peg.495 or 6666666.58937.peg.930 or 6666666.58937.peg.494 | -
8-methyl-3-hydroxy-decanoyl-ACP hydro-lyase | 8-methyl-3-hydroxy-decanoyl-ACP => 8-methyl-trans-dec-2-enoyl-ACP + H2O | cytosol | - | 6666666.58937.peg.329 | -
8-methyl-trans-dec-2-enoyl-ACPNAD+ oxidoreductase (A-specific) | 8-methyl-trans-dec-2-enoyl-ACP + H+ + NADH => 8-methyl-decanoyl-ACP + NAD+ | cytosol | - | 6666666.58937.peg.1562 | -
8-methyl-decanoyl-ACPmalonyl-[acyl-carrier-protein] C-acyltransferase (decarboxylating) | 8-methyl-decanoyl-ACP + H+ + Malonyl-[acyl-carrier protein] => 10-methyl-3-oxo-dodecanoyl-ACP + acyl carrier protein + CO2 | cytosol | - | (6666666.58937.peg.385 or 6666666.58937.peg.1464) and 6666666.58937.peg.502 | -
10-methyl-3-oxo-dodecanoyl-ACPNADP+ oxidoreductase | 10-methyl-3-oxo-dodecanoyl-ACP + H+ + NADPH <=> 10-methyl-3-hydroxy-dodecanoyl-ACP + NADP+ | cytosol | - | 6666666.58937.peg.495 or 6666666.58937.peg.930 or 6666666.58937.peg.494 | -
10-methyl-3-hydroxy-dodecanoyl-ACP hydro-lyase | 10-methyl-3-hydroxy-dodecanoyl-ACP => 10-methyl-trans-dodec-2-enoyl-ACP + H2O | cytosol | - | 6666666.58937.peg.329 | -
10-methyl-trans-dodec-2-enoyl-ACPNAD+ oxidoreductase (A-specific) | 10-methyl-trans-dodec-2-enoyl-ACP + H+ + NADH => 10-methyl-dodecanoyl-ACP + NAD+ | cytosol | - | 6666666.58937.peg.1562 | -
10-methyl-dodecanoyl-ACPmalonyl-[acyl-carrier-protein] C-acyltransferase (decarboxylating) | 10-methyl-dodecanoyl-ACP + H+ + Malonyl-[acyl-carrier protein] => 12-methyl-3-oxo-tetra-decanoyl-ACP + acyl carrier protein + CO2 | cytosol | - | (6666666.58937.peg.385 or 6666666.58937.peg.1464) and 6666666.58937.peg.502 | -
12-methyl-3-oxo-tetra-decanoyl-ACPNADP+ oxidoreductase | 12-methyl-3-oxo-tetra-decanoyl-ACP + H+ + NADPH <=> 12-methyl-3-hydroxy-tetra-decanoyl-ACP + NADP+ | cytosol | - | 6666666.58937.peg.495 or 6666666.58937.peg.930 or 6666666.58937.peg.494 | -
12-methyl-3-hydroxy-tetra-decanoyl-ACP hydro-lyase | 12-methyl-3-hydroxy-tetra-decanoyl-ACP => 12-methyl-trans-tetra-dec-2-enoyl-ACP + H2O | cytosol | - | 6666666.58937.peg.329 | -
12-methyl-trans-tetra-dec-2-enoyl-ACPNAD+ oxidoreductase (A-specific) | 12-methyl-trans-tetra-dec-2-enoyl-ACP + H+ + NADH => 12-methyl-tetra-decanoyl-ACP + NAD+ | cytosol | - | 6666666.58937.peg.1562 | -
12-methyl-tetra-decanoyl-ACPmalonyl-[acyl-carrier-protein] C-acyltransferase (decarboxylating) | 12-methyl-tetra-decanoyl-ACP + H+ + Malonyl-[acyl-carrier protein] => 14-methyl-3-oxo-hexa-decanoyl-ACP + acyl carrier protein + CO2 | cytosol | - | (6666666.58937.peg.385 or 6666666.58937.peg.1464) and 6666666.58937.peg.502 | -
14-methyl-3-oxo-hexa-decanoyl-ACPNADP+ oxidoreductase | 14-methyl-3-oxo-hexa-decanoyl-ACP + H+ + NADPH <=> 14-methyl-3-hydroxy-hexa-decanoyl-ACP + NADP+ | cytosol | - | 6666666.58937.peg.495 or 6666666.58937.peg.930 or 6666666.58937.peg.494 | -
14-methyl-3-hydroxy-hexa-decanoyl-ACP hydro-lyase | 14-methyl-3-hydroxy-hexa-decanoyl-ACP => 14-methyl-trans-hexa-dec-2-enoyl-ACP + H2O | cytosol | - | 6666666.58937.peg.329 | -
14-methyl-trans-hexa-dec-2-enoyl-ACPNAD+ oxidoreductase (A-specific) | 14-methyl-trans-hexa-dec-2-enoyl-ACP + H+ + NADH => 14-methyl-hexa-decanoyl-ACP + NAD+ | cytosol | - | 6666666.58937.peg.1562 | -
fatty-acid--CoA ligase (tetradecanoate) | ATP + CoA + tetradecanoate (n-C14:0) <=> AMP + Diphosphate + Tetradecanoyl-CoA (n-C14:0CoA) | cytosol | - | 6666666.58937.peg.1468 or 6666666.58937.peg.1467 | -
fatty-acid--CoA ligase (hexadecanoate) | ATP + CoA + Hexadecanoate (n-C16:0) <=> AMP + Palmitoyl-CoA (n-C16:0CoA) + Diphosphate | cytosol | 6.2.1.3 | 6666666.58937.peg.1468 or 6666666.58937.peg.1467 | -
Fatty-Acid- Coenzyme A Ligase (Hexadecenoate) | ATP + CoA + Hexadecenoate (n-C16:1) <=> AMP + Hexadecenoyl-CoA (n-C16:1CoA) + Diphosphate | cytosol | - | 6666666.58937.peg.1468 or 6666666.58937.peg.1467 | -
fatty-acid--CoA ligase (octadecanoate) | ATP + CoA + octadecanoate (n-C18:0) <=> AMP + Diphosphate + Stearoyl-CoA (n-C18:0CoA) | cytosol | 6.2.1.3 | 6666666.58937.peg.1468 or 6666666.58937.peg.1467 | -
fatty-acid--CoA ligase (octadecenoate) | ATP + CoA + octadecenoate (n-C18:1) <=> AMP + Octadecenoyl-CoA (n-C18:1CoA) + Diphosphate | cytosol | - | 6666666.58937.peg.1468 or 6666666.58937.peg.1467 | -
fatty-acid--CoA ligase (ANTEISO15) | ATP + CoA + Fatty acid (Anteiso-C15:0) <=> fa4coa,Anteiso-C15:0 CoA Anteisopentadecanoyl-CoA + AMP + Diphosphate | cytosol | - | 6666666.58937.peg.1468 or 6666666.58937.peg.1467 | -
fatty-acid--CoA ligase (ANTEISO17) | ATP + CoA + Fatty acid (Anteiso-C17:0) <=> fa12coa,Anteiso-C17:0 CoA Anteisoheptadecanoyl-CoA + AMP + Diphosphate | cytosol | - | 6666666.58937.peg.1468 or 6666666.58937.peg.1467 | -
fatty-acid--CoA ligase (ISO14) | ATP + CoA + Fatty acid (Iso-C14:0) <=> AMP + fa1coa,Iso-C14:0 CoA Isotetradecanoyl-CoA + Diphosphate | cytosol | - | 6666666.58937.peg.1468 or 6666666.58937.peg.1467 | -
fatty-acid--CoA ligase (ISO15) | ATP + CoA + Fatty acid (Iso-C15:0) <=> AMP + fa3coa,Iso-C15:0 CoA Isopentadecanoyl-CoA + Diphosphate | cytosol | - | 6666666.58937.peg.1468 or 6666666.58937.peg.1467 | -
fatty-acid--CoA ligase (ISO16) | ATP + CoA + Fatty acid (iso-C16:0) <=> AMP + fa6coa,Iso-C16:0 CoA Isohexadecanoyl-CoA + Diphosphate | cytosol | - | 6666666.58937.peg.1468 or 6666666.58937.peg.1467 | -
fatty-acid--CoA ligase (ISO17) | ATP + CoA + Fatty acid (Iso-C17:0) <=> AMP + fa11coa, Iso-C17:0 CoA Isoheptadecanoyl-CoA + Diphosphate | cytosol | - | 6666666.58937.peg.1468 or 6666666.58937.peg.1467 | -
beta-ketoacyl-ACP synthase | Acetyl-ACP + H+ + Malonyl-[acyl-carrier protein] => acyl carrier protein + Acetoacetyl-ACP + CO2 | cytosol | 2.3.1.-, 2.3.1.179, 2.3.1.180 | (6666666.58937.peg.385 or 6666666.58937.peg.1464) and 6666666.58937.peg.502 | -
3-oxoacyl-[acyl-carrier-protein] reductase (n-C4:0) | Acetoacetyl-ACP + H+ + NADPH <=> (3R)-3-Hydroxyacyl-[acyl-carrier protein] + NADP+ | cytosol | 1.1.1.100 | 6666666.58937.peg.495 or 6666666.58937.peg.930 or 6666666.58937.peg.494 | -
3-hydroxyacyl-[acyl-carrier-protein] dehydratase (n-C4:0) | (3R)-3-Hydroxyacyl-[acyl-carrier protein] => But-2-enoyl-[acyl-carrier protein] + H2O | cytosol | 4.2.1.58 | 6666666.58937.peg.329 | -
enoyl-[acyl-carrier-protein] reductase (NADH) (n-C4:0) | But-2-enoyl-[acyl-carrier protein] + H+ + NADH => Butyryl-ACP (n-C4:0ACP) + NAD+ | cytosol | 2.3.1.- | 6666666.58937.peg.1562 | -
3-oxoacyl-[acyl-carrier-protein] synthase (n-C6:0) | Butyryl-ACP (n-C4:0ACP) + H+ + Malonyl-[acyl-carrier protein] => 3-Oxohexanoyl-[acyl-carrier protein] + acyl carrier protein + CO2 | cytosol | 2.3.1.86 | (6666666.58937.peg.385 or 6666666.58937.peg.1464) and 6666666.58937.peg.502 | -
3-oxoacyl-[acyl-carrier-protein] reductase (n-C6:0) | 3-Oxohexanoyl-[acyl-carrier protein] + H+ + NADPH <=> (R)-3-Hydroxyhexanoyl-[acyl-carrier protein] + NADP+ | cytosol | 1.1.1.100, 2.3.1.-, 2.3.1.85 | 6666666.58937.peg.495 or 6666666.58937.peg.930 or 6666666.58937.peg.494 | -
3-hydroxyacyl-[acyl-carrier-protein] dehydratase (n-C6:0) | (R)-3-Hydroxyhexanoyl-[acyl-carrier protein] => H2O + trans-Hex-2-enoyl-[acyl-carrier protein] | cytosol | 2.3.1.-, 2.3.1.85, 2.3.1.86 | 6666666.58937.peg.329 | -
enoyl-[acyl-carrier-protein] reductase (NADH) (n-C6:0) | H+ + NADH + trans-Hex-2-enoyl-[acyl-carrier protein] => Hexanoyl-ACP (n-C6:0ACP) + NAD+ | cytosol | 2.3.1.- | 6666666.58937.peg.1562 | -
3-oxoacyl-[acyl-carrier-protein] synthase (n-C8:0) | H+ + Hexanoyl-ACP (n-C6:0ACP) + Malonyl-[acyl-carrier protein] => 3-Oxooctanoyl-[acyl-carrier protein] + acyl carrier protein + CO2 | cytosol | 2.3.1.86 | (6666666.58937.peg.385 or 6666666.58937.peg.1464) and 6666666.58937.peg.502 | -
3-oxoacyl-[acyl-carrier-protein] reductase (n-C8:0) | 3-Oxooctanoyl-[acyl-carrier protein] + H+ + NADPH <=> (R)-3-Hydroxyoctanoyl-[acyl-carrier protein] + NADP+ | cytosol | 1.1.1.100, 2.3.1.-, 2.3.1.85 | 6666666.58937.peg.495 or 6666666.58937.peg.930 or 6666666.58937.peg.494 | -
3-hydroxyacyl-[acyl-carrier-protein] dehydratase (n-C8:0) | (R)-3-Hydroxyoctanoyl-[acyl-carrier protein] => H2O + trans-Oct-2-enoyl-[acyl-carrier protein] | cytosol | 2.3.1.-, 2.3.1.85, 2.3.1.86 | 6666666.58937.peg.329 | -
enoyl-[acyl-carrier-protein] reductase (NADH) (n-C8:0) | H+ + NADH + trans-Oct-2-enoyl-[acyl-carrier protein] => NAD+ + Octanoyl-ACP (n-C8:0ACP) | cytosol | 2.3.1.- | 6666666.58937.peg.1562 | -
3-oxoacyl-[acyl-carrier-protein] synthase (n-C10:0) | H+ + Malonyl-[acyl-carrier protein] + Octanoyl-ACP (n-C8:0ACP) => 3-Oxodecanoyl-[acyl-carrier protein] + acyl carrier protein + CO2 | cytosol | 2.3.1.86 | (6666666.58937.peg.385 or 6666666.58937.peg.1464) and 6666666.58937.peg.502 | -
3-oxoacyl-[acyl-carrier-protein] reductase (n-C10:0) | 3-Oxodecanoyl-[acyl-carrier protein] + H+ + NADPH <=> (R)-3-Hydroxydecanoyl-[acyl-carrier protein] + NADP+ | cytosol | 1.1.1.100, 2.3.1.-, 2.3.1.85 | 6666666.58937.peg.495 or 6666666.58937.peg.930 or 6666666.58937.peg.494 | -
3-hydroxyacyl-[acyl-carrier-protein] dehydratase (n-C10:0) | (R)-3-Hydroxydecanoyl-[acyl-carrier protein] => H2O + trans-Dec-2-enoyl-[acyl-carrier protein] | cytosol | 2.3.1.-, 2.3.1.85, 2.3.1.86 | 6666666.58937.peg.329 | -
enoyl-[acyl-carrier-protein] reductase (NADH) (n-C10:0) | H+ + NADH + trans-Dec-2-enoyl-[acyl-carrier protein] => Decanoyl-ACP (n-C10:0ACP) + NAD+ | cytosol | 2.3.1.- | 6666666.58937.peg.1562 | -
3-oxoacyl-[acyl-carrier-protein] synthase (n-C12:0) | Decanoyl-ACP (n-C10:0ACP) + H+ + Malonyl-[acyl-carrier protein] => 3-Oxododecanoyl-[acyl-carrier protein] + acyl carrier protein + CO2 | cytosol | 2.3.1.86 | (6666666.58937.peg.385 or 6666666.58937.peg.1464) and 6666666.58937.peg.502 | -
3-oxoacyl-[acyl-carrier-protein] reductase (n-C12:0) | 3-Oxododecanoyl-[acyl-carrier protein] + H+ + NADPH <=> (R)-3-Hydroxydodecanoyl-[acyl-carrier protein] + NADP+ | cytosol | 1.1.1.100, 2.3.1.-, 2.3.1.85 | 6666666.58937.peg.495 or 6666666.58937.peg.930 or 6666666.58937.peg.494 | -
3-hydroxyacyl-[acyl-carrier-protein] dehydratase (n-C12:0) | (R)-3-Hydroxydodecanoyl-[acyl-carrier protein] => H2O + trans-Dodec-2-enoyl-[acyl-carrier protein] | cytosol | 2.3.1.-, 2.3.1.85, 2.3.1.86 | 6666666.58937.peg.329 | -
enoyl-[acyl-carrier-protein] reductase (NADH) (n-C12:0) | H+ + NADH + trans-Dodec-2-enoyl-[acyl-carrier protein] => Dodecanoyl-ACP (n-C12:0ACP) + NAD+ | cytosol | 2.3.1.- | 6666666.58937.peg.1562 | -